Valine, leucine and isoleucine biosynthesis in Acinetobacter baumannii (strain AB0057)
Subsystem of Path2Models BMID000000141096, a genome-scale metabolic model of Acinetobacter baumannii (strain AB0057). It holds 24 reactions and 29 genes.
The model assigns no subsystems; reactions are grouped by the KEGG pathway of their KEGG reaction, so a group may be only a fragment of its pathway. Arrows are two-way because the pipeline did not curate directions.

reaction | equation | compartment | EC | gene rule | PMID
R03898 | H2O + citraconate(2-) <-> D-erythro-3-methylmalate(2-) | intracellular | 4.2.1.35 | AB57_0494 or AB57_0495 | -
(2R,3S)-3-methylmalate:NAD+ oxidoreductase | NADH(2-) + CO(2) + 2-oxobutanoate <-> D-erythro-3-methylmalate(2-) + NAD(+) | intracellular | 1.1.1.85, 1.1.1.n5 | AB57_0497 | -
3-Isopropylmalate:NAD+ oxidoreductase | H(+) + NADH(2-) + (2S)-2-isopropyl-3-oxosuccinate(2-) <-> NAD(+) + (2R,3S)-3-isopropylmalate(2-) | intracellular | 1.1.1.85 | AB57_0497 or MetaCyc_GHQY_510_MONOMER | -
3-Isopropylmalate hydro-lyase | (2R,3S)-3-isopropylmalate(2-) <-> 2-isopropylmaleate(2-) + H2O | intracellular | 4.2.1.33 | AB57_0494 or AB57_0495 or MetaCyc_GHQY_507_MONOMER or MetaCyc_GHQY_508_MONOMER | -
2-Isopropylmalate hydro-lyase | (2S)-2-isopropylmalate(2-) <-> 2-isopropylmaleate(2-) + H2O | intracellular | 4.2.1.33 | AB57_0494 or AB57_0495 or MetaCyc_GHQY_507_MONOMER or MetaCyc_GHQY_508_MONOMER | -
L-leucine:NAD+ oxidoreductase (deaminating) | H(+) + NADH(2-) + NH4(+) + 4-methyl-2-oxopentanoate <-> L-leucine zwitterion + H2O + NAD(+) | intracellular | 1.4.1.9 | AB57_3409 | -
L-Leucine:2-oxoglutarate aminotransferase | 4-methyl-2-oxopentanoate + L-glutamate <-> L-leucine zwitterion + 2-oxoglutarate | intracellular | 2.6.1.42, 2.6.1.6, 2.6.1.67 | AB57_3409 or MetaCyc_GHQY_3391_MONOMER | -
L-Valine:2-oxoglutarate aminotransferase | 3-methyl-2-oxobutanoate + L-glutamate <-> L-valine zwitterion + 2-oxoglutarate | intracellular | 2.6.1.42, 2.6.1.6 | AB57_3409 or AB57_1699 or MetaCyc_GHQY_3391_MONOMER | -
L-Isoleucine:2-oxoglutarate aminotransferase | 2-oxoglutarate + L-isoleucine zwitterion <-> (S)-3-methyl-2-oxovalerate + L-glutamate | intracellular | 2.6.1.42, 2.6.1.67 | AB57_3409 or MetaCyc_GHQY_3391_MONOMER | -
(R)-2,3-Dihydroxy-3-methylpentanoate hydro-lyase | H2O + (S)-3-methyl-2-oxovalerate <-> (2R,3R)-2,3-dihydroxy-3-methylpentanoate | intracellular | 4.2.1.9 | AB57_2123 or AB57_2175 or AB57_3911 or MetaCyc_GHQY_2120_MONOMER or MetaCyc_GHQY_2172_MONOMER or MetaCyc_GHQY_3900_MONOMER | -
(R)-2,3-Dihydroxy-3-methylpentanoate:NADP+ oxidoreductase (isomerizing) | H(+) + (R)-3-hydroxy-3-methyl-2-oxopentanoate + NADPH <-> (2R,3R)-2,3-dihydroxy-3-methylpentanoate + NADP(+) | intracellular | 1.1.1.86 | AB57_0626 | -
(R)-2,3-Dihydroxy-3-methylbutanoate:NADP+ oxidoreductase (isomerizing) | H(+) + 3-hydroxy-3-methyl-2-oxobutanoate + NADPH <-> NADP(+) + 2,3-dihydroxy-3-methylbutanoate | intracellular | 1.1.1.86 | AB57_0626 | -
2,3-Dihydroxy-3-methylbutanoate hydro-lyase | 2,3-dihydroxy-3-methylbutanoate <-> H2O + 3-methyl-2-oxobutanoate | intracellular | 4.2.1.9 | AB57_2123 or AB57_2175 or AB57_3911 or MetaCyc_GHQY_2120_MONOMER or MetaCyc_GHQY_2172_MONOMER or MetaCyc_GHQY_3900_MONOMER | -
acetyl-CoA:3-methyl-2-oxobutanoate C-acetyltransferase (thioester-hydrolysing, carboxymethyl-forming) | H2O + acetyl-CoA(4-) + 3-methyl-2-oxobutanoate <-> H(+) + CoA + (2S)-2-isopropylmalate(2-) | intracellular | 2.3.3.13, 4.1.3.12 | AB57_0576 or MetaCyc_GHQY_588_MONOMER | -
L-Valine:pyruvate aminotransferase | 3-methyl-2-oxobutanoate + L-alanine zwitterion <-> L-valine zwitterion + pyruvate | intracellular | 2.6.1.66 | AB57_1699 or AB57_3409 | -
pyruvate:2-oxobutanoate acetaldehydetransferase (decarboxylating) | H(+) + 2-oxobutanoate + pyruvate <-> (S)-2-hydroxy-2-ethyl-3-oxobutanoate + CO(2) | intracellular | 2.2.1.6, 4.1.3.18 | AB57_0624 or AB57_0625 or AB57_1033 or MetaCyc_GHQY_636_MONOMER or MetaCyc_GHQY_637_MONOMER | -
(S)-2-Aceto-2-hydroxybutanoate:NADP+ oxidoreductase (isomerizing) | (S)-2-hydroxy-2-ethyl-3-oxobutanoate <-> (R)-3-hydroxy-3-methyl-2-oxopentanoate | intracellular | 1.1.1.86, 5.4.99.3 | AB57_0626 | -
pyruvate:pyruvate acetaldehydetransferase (decarboxylating) | H(+) + 2 pyruvate <-> CO(2) + 2-acetyllactate | intracellular | 2.2.1.6, 4.1.3.18 | AB57_0624 or AB57_0625 or AB57_1033 or MetaCyc_GHQY_636_MONOMER or MetaCyc_GHQY_637_MONOMER | -
2-Acetolactate methylmutase | 3-hydroxy-3-methyl-2-oxobutanoate <-> 2-acetyllactate | intracellular | 1.1.1.86, 5.4.99.3 | AB57_0626 | -
R01652 | H(+) + (2S)-2-isopropyl-3-oxosuccinate(2-) <-> CO(2) + 4-methyl-2-oxopentanoate | intracellular | 1.1.1.85 | AB57_0497 | -
L-Valine:NAD+ oxidoreductase(deaminating) | H(+) + NADH(2-) + NH4(+) + 3-methyl-2-oxobutanoate <-> L-valine zwitterion + H2O + NAD(+) | intracellular | 1.4.1.23, 1.4.1.9 | AB57_1699 or AB57_3409 | -
L-Isoleucine:NAD+ oxidoreductase(deaminating) | H2O + L-isoleucine zwitterion + NAD(+) <-> H(+) + NADH(2-) + NH4(+) + (S)-3-methyl-2-oxovalerate | intracellular | 1.4.1.9 | AB57_3409 | -
L-threonine ammonia-lyase (2-oxobutanoate-forming) | NH4(+) + 2-oxobutanoate <-> L-threonine zwitterion | intracellular | 4.3.1.19 | AB57_2252 or AB57_2823 or AB57_3292 or MetaCyc_GHQY_2814_MONOMER or MetaCyc_GHQY_2247_MONOMER or MetaCyc_GHQY_3274_MONOMER | -
(R)-2-Methylmalate hydro-lyase | H2O + citraconate(2-) <-> D-citramalate(2-) | intracellular | 4.2.1.35 | AB57_0494 or AB57_0495 | -

Genes: AB57_2252, AB57_2823, AB57_3292, MetaCyc_GHQY_2814_MONOMER, MetaCyc_GHQY_2247_MONOMER, MetaCyc_GHQY_3274_MONOMER, AB57_3409, AB57_1699, MetaCyc_GHQY_3391_MONOMER, AB57_0494, AB57_0495, AB57_0497, AB57_0626, MetaCyc_GHQY_507_MONOMER, MetaCyc_GHQY_508_MONOMER, MetaCyc_GHQY_510_MONOMER, AB57_0576, MetaCyc_GHQY_588_MONOMER, AB57_2123, AB57_2175, AB57_3911, MetaCyc_GHQY_2120_MONOMER, MetaCyc_GHQY_2172_MONOMER, MetaCyc_GHQY_3900_MONOMER, AB57_0624, AB57_0625, AB57_1033, MetaCyc_GHQY_636_MONOMER, MetaCyc_GHQY_637_MONOMER